Pathway: Biosynthesis of various plant secondary metabolites - Klebsiella pneumoniae subsp. pneumoniae KPNIH32
KEGG pathway kpg00999
Organism: Klebsiella pneumoniae subsp. pneumoniae KPNIH32 (Prokaryotes > Bacteria > Enterobacteria > Klebsiella)
Projected from a reference pathway through KEGG orthologs, so not all of it need apply to this organism.
Class: Metabolism > Biosynthesis of other secondary metabolites

Reactions:
  L-Methionine => S-Adenosyl-L-methionine. Orthophosphate + Diphosphate + S-Adenosyl-L-methionine <=> ATP + L-Methionine + H2O (R00177, EC 2.5.1.6). Catalysed by S-adenosylmethionine synthetase: KPNIH32_23235.
  cis-beta-D-Glucosyl-2-hydroxycinnamate => cis-2-Hydroxycinnamate. cis-beta-D-Glucosyl-2-hydroxycinnamate + H2O <=> cis-2-Hydroxycinnamate + D-Glucose (R04998, EC 3.2.1.21). Catalysed by beta-glucosidase: KPNIH32_18680.
  3-Dehydroshikimate => 3,5-Dehydroshikimate. 3-Dehydroshikimate + NADP+ <=> 3,5-Dehydroshikimate + NADPH + H+ (R12885, EC 1.1.1.25). Catalysed by shikimate dehydrogenase: KPNIH32_01325, KPNIH32_25235.
